glycolysis I (from glucose 6-phosphate) in an organism or community that the file does not name
Subsystem of output_orthofinder_from_HS (PaulineGHG/aucomana), a genome-scale metabolic model of an organism or community that the file does not name. It holds 12 reactions and 20 genes.

1. phosphopyruvate hydratase (2PGADEHYDRAT-RXN)
   2-phospho-D-glycerate <=> H2O + phosphoenolpyruvate  (cytosol)
   Genes: ECIAI1_2887

2. pyruvate kinase I (PEPDEPHOS-RXN)
   H+ + phosphoenolpyruvate + ADP => pyruvate + ATP  (cytosol)
   Genes: (ECIAI1_1927) or (ECIAI1_1728)

3. phosphoenolpyruvate synthase (PEPSYNTH-RXN)
   H2O + ATP + pyruvate <=> 2 H+ + phosphate + phosphoenolpyruvate + AMP  (cytosol)
   Genes: ECIAI1_1756

4. 2,3-bisphosphoglycerate-dependent phosphoglycerate mutase (3PGAREARR-RXN)
   2-phospho-D-glycerate <=> 3-phospho-D-glycerate  (cytosol)
   Genes: (ECIAI1_3785) or (ECIAI1_0723)

5. phosphoglycerate kinase (PHOSGLYPHOS-RXN)
   3-phospho-D-glycerate + ATP <=> 3-phospho-D-glyceroyl phosphate + ADP  (cytosol)
   Genes: ECIAI1_3046

6. glyceraldehyde-3-phosphate dehydrogenase (phosphorylating) (GAPOXNPHOSPHN-RXN)
   D-glyceraldehyde 3-phosphate + phosphate + NAD+ <=> 3-phospho-D-glyceroyl phosphate + NADH + H+  (cytosol)
   Genes: (ECIAI1_1411) or (ECIAI1_1843)

7. 2,3-bisphosphoglycerate-dependent phosphoglycerate mutase (RXN-15513)
   2-phospho-D-glycerate <=> 3-phospho-D-glycerate  (cytosol)
   Genes: (ECIAI1_3785) or (ECIAI1_0723)

8. glucose-6-phosphate isomerase (PGLUCISOM-RXN)
   D-glucopyranose 6-phosphate <=> β-D-fructofuranose 6-phosphate  (cytosol)
   Genes: ECIAI1_4250

9. 6-phosphofructokinase (6PFRUCTPHOS-RXN)
   ATP + β-D-fructofuranose 6-phosphate => H+ + ADP + β-D-fructose 1,6-bisphosphate  (cytosol)
   Genes: (ECIAI1_4121) or (ECIAI1_1781)

10. fructose-bisphosphate aldolase, class II family (F16ALDOLASE-RXN)
   β-D-fructose 1,6-bisphosphate <=> glycerone phosphate + D-glyceraldehyde 3-phosphate  (cytosol)
   Genes: (ECIAI1_3045) or (ECIAI1_2171) or (ECIAI1_1836)

11. triosephosphate isomerase (TRIOSEPISOMERIZATION-RXN)
   D-glyceraldehyde 3-phosphate <=> glycerone phosphate  (cytosol)
   Genes: ECIAI1_4124

12. fructose-1,6-bisphosphatase (F16BDEPHOS-RXN)
   β-D-fructose 1,6-bisphosphate + H2O => phosphate + β-D-fructofuranose 6-phosphate  (cytosol)
   Genes: (ECIAI1_3055) or (ECIAI1_0734) or (ECIAI1_4464) or (ECIAI1_4130)